One subsystem of output_orthofinder_from_IAI1 (PaulineGHG/aucomana), a genome-scale metabolic model of an organism or community that the file does not name: 4 reactions and 5 genes.

1. glucose-1-phosphatase/inositol phosphatase
   H2O + α-D-glucopyranose 1-phosphate -> phosphate + D-glucopyranose  (cytosol)
   Genes: LF82_0053

2. glucokinase
   D-glucopyranose + ATP -> D-glucopyranose 6-phosphate + ADP + H+  (cytosol)
   Genes: LF82_0842

3. phosphoglucomutase
   α-D-glucopyranose 1-phosphate <-> D-glucopyranose 6-phosphate  (cytosol)
   Genes: LF82_1632

4. glucose dehydrogenase
   a ubiquinone [cytosol] + D-glucopyranose [extracellular] -> an ubiquinol [cytosol] + D-glucono-1,5-lactone [extracellular]
   Genes: (LF82_3531) or (LF82_0815)

Genes: LF82_0842, LF82_0053, LF82_1632, LF82_3531, LF82_0815

Subsystem: glucose and glucose-1-phosphate degradation